Nostoc-punctiforme (paromita98/RECONSTRUCTION-OF-GENOME-SCALE-METABOLIC-MODEL): tetrahydrofolate biosynthesis II
Organism: Nostoc punctiforme
4 reactions and 1 gene.

reaction | equation | compartment | EC | gene rule | PMID
rxn01210_c0: 10-Formyltetrahydrofolate:L-glutamate ligase (ADP-forming) | ATP + L-Glutamate + 10-Formyltetrahydrofolate → Phosphate + H+ + ADP + 10-Formyl-THF-L-glutamate | cytosol | 6.3.2.12 | NC_010628_1_6198262_6199539 | -
rxn02200_c0: 2-amino-4-hydroxy-6-hydroxymethyl-7,8-dihydropteridine:4-aminobenzoate 2-amino-4-hydroxydihydropteridine-6-methenyltransferase | ABEE + 6-hydroxymethyl dihydropterin → H2O + Dihydropteroate | cytosol | 2.5.1.15 | - | -
rxn01603_c0: 7,8-dihydropteroate:L-glutamate ligase (ADP-forming) | ATP + L-Glutamate + Dihydropteroate → Phosphate + H+ + ADP + Dihydrofolate | cytosol | 6.3.2.12 | NC_010628_1_6198262_6199539 | -
rxn02201_c0: 2-amino-4-hydroxy-6-hydroxymethyl-7,8-dihydropteridine-diphosphate:4-aminobenzoate 2-amino-4-hydroxydihydropteridine-6-methenyltransferase | ABEE + 2-Amino-4-hydroxy-6-hydroxymethyl-7-8-dihydropteridinediphosphate → PPi + H+ + Dihydropteroate | cytosol | 2.5.1.15 | - | -